EMBL GEMs Aeromicrobium massiliense JC14: Pyruvate metabolism
Organism: Aeromicrobium massiliense JC14
9 reactions and 6 genes.
The model file names no subsystems; reactions are grouped by the subsystem or pathway that their identifiers have in BiGG, VMH, KEGG or MetaCyc, so a group may be only a fragment of its pathway.

1. Acetate kinase, EC 2.7.2.15
   Acetate + ATP ⇌ Acetyl phosphate + ADP  (cytosol)

2. Acetyl-CoA synthetase, EC 6.2.1.1
   Acetate + ATP + Coenzyme A → Acetyl-CoA + AMP + Diphosphate  (cytosol)
   Genes: WP_019144436.1

3. Succinyl-CoA:acetate CoA transferase, EC 2.8.3.18
   Acetate + Succinyl-CoA ⇌ Acetyl-CoA + Succinate  (cytosol)
   Genes: WP_019145471.1

4. Aldose reductase (acetol)
   Acetol + H+ + Nicotinamide adenine dinucleotide phosphate - reduced → (S)-Propane-1,2-diol + Nicotinamide adenine dinucleotide phosphate  (cytosol)

5. (S)-Malate:(acceptor) oxidoreductase, EC 1.1.5.4
   Flavin adenine dinucleotide oxidized + L-Malate → Flavin adenine dinucleotide reduced + Oxaloacetate  (cytosol)
   Genes: WP_081591753.1

6. Lactate racemase, EC 5.1.2.1
   L-Lactate ⇌ D-Lactate  (cytosol)

7. Pyruvate Oxidase (2)
   H+ + H2O + 1.5 O2 + Phosphate + Pyruvate → Acetyl phosphate + CO2 + 2 Hydrogen peroxide  (cytosol)
   Genes: WP_019145434.1

8. Alcohol dehydrogenase  reverse rxn  acetaldehyde   ethanol, EC 1.1.1.71
   Acetaldehyde + H+ + Nicotinamide adenine dinucleotide - reduced → Ethanol + Nicotinamide adenine dinucleotide  (cytosol)
   Genes: WP_019145893.1

9. Alcohol dehydrogenase (ethanol), EC 1.1.1.71
   Ethanol + Nicotinamide adenine dinucleotide ⇌ Acetaldehyde + H+ + Nicotinamide adenine dinucleotide - reduced  (cytosol)
   Genes: WP_019145893.1 or WP_081591767.1